Glycine, serine and threonine metabolism in an organism or community that the file does not name
Subsystem of SRR9220375.asm1 (Gibbons-Lab/2021_microbiome_course_data), a genome-scale metabolic model of an organism or community that the file does not name. It holds 8 reactions and 17 genes.
The model file names no subsystems; reactions are grouped by the subsystem or pathway that their identifiers have in BiGG, VMH, KEGG or MetaCyc, so a group may be only a fragment of its pathway.

- Choline + NADP+ → Betaine aldehyde + H+ + NADPH in the cytosol. CHOLD3, encoded by k141_203_53 or k141_368_191.
- Betaine aldehyde + FAD + H2O → FADH2 + Glycine betaine + H+ in the cytosol. BEF, encoded by k141_1320_174.
- Betaine aldehyde + H2O + NAD+ → Glycine betaine + 2 H+ + NADH in the cytosol. Betaine-aldehyde dehydrogenase (EC 1.2.1.8), encoded by k141_1206_23 or k141_1206_248 or k141_1320_173.
- L-2,4-Diaminobutanoate + 2-Oxoglutarate + H+ → L-Aspartate 4-semialdehyde + L-Glutamate in the cytosol. DABAAT (EC 2.6.1.76), encoded by k141_972_85.
- Glycine + H+ + Lipoylprotein S2X → S Aminomethyldihydrolipoylprotein CH6NS2X + CO2 in the cytosol. Glycine-cleavage complex (EC 1.4.4.2), encoded by k141_695_67 or (k141_499_8 and k141_695_67) or (k141_695_66 and k141_695_67) or (k141_1531_154 and k141_331_4 and k141_695_67).
- 2-Oxobutanoate + CoA + NAD+ → CO2 + NADH + Propanoyl-CoA in the cytosol. 2-Oxobutanoate dehydrogenase, cytosolic, encoded by (k141_1005_2 and k141_1531_153) or (k141_1531_153 and k141_925_88).
- L-Serine ⇌ D-Serine in the cytosol. Serine racemase (EC 5.1.1.10, 5.1.1.18), encoded by k141_1314_5.
- L-Serine → H+ + Ammonia + Pyruvate in the cytosol. L-serine ammonia-lyase (EC 4.3.1.15, 4.3.1.17, 4.3.1.19), encoded by k141_1374_8.